# Cardiolipin Biosynthesis CL(18:2(9Z,12Z)/22:5(4Z,7Z,10Z,13Z,16Z)/22:5(4Z,7Z,10Z,13Z,16Z)/22:5(4Z,7Z,10Z,13Z,16Z)) (SMP0094963, PW095984)

Organism: Rattus norvegicus
Category: Metabolite Pathway / Metabolic

## Summary
Cardiolipin (CL) is an important component of the inner mitochondrial membrane where it constitutes about 20% of the total lipid composition. It is essential for the optimal function of numerous enzymes that are involved in mitochondrial energy metabolism (Wikipedia). Cardiolipin biosynthesis occurs mainly in the mitochondria, but there also exists an alternative synthesis route for CDP-diacylglycerol that takes place in the endoplasmic reticulum. This second route may supplement this pathway. All membrane-localized enzymes are coloured dark green in the image. First, dihydroxyacetone phosphate (or glycerone phosphate) from glycolysis is used by the cytosolic enzyme glycerol-3-phosphate dehydrogenase [NAD(+)] to synthesize sn-glycerol 3-phosphate. Second, the mitochondrial outer membrane enzyme glycerol-3-phosphate acyltransferase esterifies an acyl-group to the sn-1 position of sn-glycerol 3-phosphate to form 1-acyl-sn-glycerol 3-phosphate (lysophosphatidic acid or LPA). Third, the enzyme 1-acyl-sn-glycerol-3-phosphate acyltransferase converts LPA into phosphatidic acid (PA or 1,2-diacyl-sn-glycerol 3-phosphate) by esterifying an acyl-group to the sn-2 position of the glycerol backbone. PA is then transferred to the inner mitochondrial membrane to continue cardiolipin synthesis. Fourth, magnesium-dependent phosphatidate cytidylyltransferase catalyzes the conversion of PA into CDP-diacylglycerol. Fifth, CDP-diacylglycerol--glycerol-3-phosphate 3-phosphatidyltransferase synthesizes phosphatidylglycerophosphate (PGP). Sixth, phosphatidylglycerophosphatase and protein-tyrosine phosphatase dephosphorylates PGP to form phosphatidylglycerol (PG). Last, cardiolipin synthase catalyzes the synthesis of cardiolipin by transferring a phosphatidyl group from a second CDP-diacylglycerol to PG. It requires a divalent metal cation cofactor.

## Proteins
Phosphatidate cytidylyltransferase (Cds2, G3V8W2); Phosphatidylglycerophosphatase and protein-tyrosine phosphatase 1 (Ptpmt1, G3V7B6); CDP-diacylglycerol--glycerol-3-phosphate 3-phosphatidyltransferase (Pgs1, D4A5W8); Cardiolipin synthase (CMP-forming) (Crls1, Q5U2V5); Glycerol-3-phosphate dehydrogenase [NAD(+)] (Gpd1l, D3ZAP9); Glycerol-3-phosphate acyltransferase 2, mitochondrial (Gpat2, D3ZI76); 1-acylglycerol-3-phosphate O-acyltransferase 1

## Metabolites
CDP-DG(18:2(9Z,12Z)/22:5(4Z,7Z,10Z,13Z,16Z)); CDP-DG(22:5(4Z,7Z,10Z,13Z,16Z)/22:5(4Z,7Z,10Z,13Z,16Z)); CL(18:2(9Z,12Z)/22:5(4Z,7Z,10Z,13Z,16Z)/22:5(4Z,7Z,10Z,13Z,16Z)/22:5(4Z,7Z,10Z,13Z,16Z)); Coenzyme A; Cytidine monophosphate; Cytidine triphosphate; Dihydroxyacetone phosphate; Glycerol 3-phosphate; Hydrogen Ion; LPA(18:2(9Z,12Z)/0:0); Linoleoyl-CoA; NAD; NADH; Osbondoyl-CoA; PA(18:2(9Z,12Z)/22:5(4Z,7Z,10Z,13Z,16Z)); PG(18:2(9Z,12Z)/22:5(4Z,7Z,10Z,13Z,16Z)); PGP(18:2(9Z,12Z)/22:5(4Z,7Z,10Z,13Z,16Z)); Phosphate; Pyrophosphate; Water

## Reactions and transport
1. NADH + Dihydroxyacetone phosphate + Hydrogen Ion => NAD + Glycerol 3-phosphate; catalyst: Glycerol-3-phosphate dehydrogenase [NAD(+)], cytoplasmic (Gpd1l)
2. Linoleoyl-CoA + Glycerol 3-phosphate => Coenzyme A + LPA(18:2(9Z,12Z)/0:0); catalyst: Glycerol-3-phosphate acyltransferase 2, mitochondrial (Gpat2)
3. Osbondoyl-CoA + LPA(18:2(9Z,12Z)/0:0) => Coenzyme A + PA(18:2(9Z,12Z)/22:5(4Z,7Z,10Z,13Z,16Z)); catalyst: 1-acylglycerol-3-phosphate O-acyltransferase 1
4. Transport: PA(18:2(9Z,12Z)/22:5(4Z,7Z,10Z,13Z,16Z)) [Mitochondrial Outer Membrane] => PA(18:2(9Z,12Z)/22:5(4Z,7Z,10Z,13Z,16Z)) [Mitochondrial Inner Membrane]
5. PA(18:2(9Z,12Z)/22:5(4Z,7Z,10Z,13Z,16Z)) + Cytidine triphosphate => CDP-DG(18:2(9Z,12Z)/22:5(4Z,7Z,10Z,13Z,16Z)) + Pyrophosphate; catalyst: Phosphatidate cytidylyltransferase (Cds2); EC 2.7.7.41
6. CDP-DG(18:2(9Z,12Z)/22:5(4Z,7Z,10Z,13Z,16Z)) + Glycerol 3-phosphate => Cytidine monophosphate + PGP(18:2(9Z,12Z)/22:5(4Z,7Z,10Z,13Z,16Z)); catalyst: CDP-diacylglycerol--glycerol-3-phosphate 3-phosphatidyltransferase (Pgs1); EC 2.7.8.5
7. Water + PGP(18:2(9Z,12Z)/22:5(4Z,7Z,10Z,13Z,16Z)) => PG(18:2(9Z,12Z)/22:5(4Z,7Z,10Z,13Z,16Z)) + Phosphate; catalyst: Phosphatidylglycerophosphatase and protein-tyrosine phosphatase 1 (Ptpmt1)
8. PG(18:2(9Z,12Z)/22:5(4Z,7Z,10Z,13Z,16Z)) + CDP-DG(22:5(4Z,7Z,10Z,13Z,16Z)/22:5(4Z,7Z,10Z,13Z,16Z)) => Cytidine monophosphate + CL(18:2(9Z,12Z)/22:5(4Z,7Z,10Z,13Z,16Z)/22:5(4Z,7Z,10Z,13Z,16Z)/22:5(4Z,7Z,10Z,13Z,16Z)); catalyst: Cardiolipin synthase (CMP-forming) (Crls1)

## Linked pathways
Glycolysis via Dihydroxyacetone phosphate

## References
PMID 15057822, PMID 22673903, PMID 15489334, PMID 15632090